Path2Models BMID000000142728: Fluorobenzoate degradation
Organism: Mycobacterium chubuense (strain NBB4)
9 reactions and 7 genes.
The model assigns no subsystems; reactions are grouped by the KEGG pathway of their KEGG reaction, so a group may be only a fragment of its pathway. Arrows are two-way because the pipeline did not curate directions.

reaction | equation | compartment | EC | gene rule | PMID
MNXR60665_i: 4-fluoromuconolactone lactonohydrolase | H2O + 4-Fluoromuconolactone ⇌ 2 H(+) + maleylacetate + fluoride | intracellular | 3.1.1.45 | Mycch_2080 or Mycch_2849 or Mycch_4101 | -
MNXR60664_i: 5-fluoromuconolactone lactonohydrolase | H2O + 5-Fluoromuconolactone ⇌ 2 H(+) + maleylacetate + fluoride | intracellular | 3.1.1.45 | Mycch_2080 or Mycch_2849 or Mycch_4101 | -
MNXR17853_i: 3-fluorocatechol:oxygen 1,2-oxidoreductase | 2 H(+) + 2-fluoromuconate ⇌ dioxygen + 3-fluorocatechol | intracellular | 1.13.11.1 | Mycch_0298 | -
MNXR44379_i: 3-fluorobenzoate,NADH:oxygen oxidoreductase (1,2-hydroxylating) | H(+) + NADH(2-) + dioxygen + 3-fluorobenzoate ⇌ NAD(+) + 5-Fluorocyclohexadiene-cis,cis-1,2-diol-1-carboxylate | intracellular | 1.14.12.10 | Mycch_0293 or Mycch_0294 or Mycch_0295 | -
MNXR44380_i: 4-fluorobenzoate,NADH:oxygen oxidoreductase (1,2-hydroxylating) | H(+) + NADH(2-) + dioxygen + 4-fluorobenzoate ⇌ NAD(+) + 4-Fluorocyclohexadiene-cis,cis-1,2-diol-1-carboxylate | intracellular | 1.14.12.10 | Mycch_0293 or Mycch_0294 or Mycch_0295 | -
MNXR44376_i: 2-fluorobenzoate,NADH:oxygen oxidoreductase (1,2-hydroxylating) | H(+) + NADH(2-) + dioxygen + 2-fluorobenzoate ⇌ NAD(+) + 2-Fluorocyclohexadiene-cis,cis-1,2-diol-1-carboxylate | intracellular | 1.14.12.10 | Mycch_0293 or Mycch_0294 or Mycch_0295 | -
MNXR44377_i: 2-fluorobenzoate,NADH:oxygen oxidoreductase (1,2-hydroxylating) | H(+) + NADH(2-) + dioxygen + 2-fluorobenzoate ⇌ NAD(+) + 6-Fluorocyclohexadiene-cis,cis-1,2-diol-1-carboxylate | intracellular | 1.14.12.10 | Mycch_0293 or Mycch_0294 or Mycch_0295 | -
MNXR44378_i: 3-fluorobenzoate,NADH:oxygen oxidoreductase (1,2-hydroxylating) | H(+) + NADH(2-) + dioxygen + 3-fluorobenzoate ⇌ NAD(+) + 3-Fluorocyclohexadiene-cis,cis-1,2-diol-1-carboxylate | intracellular | 1.14.12.10 | Mycch_0293 or Mycch_0294 or Mycch_0295 | -
MNXR44384_i: 4-fluorocatechol:oxygen 1,2-oxidoreductase | 2 H(+) + 3-Fluoro-cis,cis-muconate ⇌ dioxygen + 4-Fluorocatechol | intracellular | 1.13.11.1 | Mycch_0298 | -

Genes: Mycch_2080, Mycch_2849, Mycch_4101, Mycch_0298, Mycch_0293, Mycch_0294, Mycch_0295